Path2Models BMID000000140824: Arginine and proline metabolism
Organism: Bacillus thuringiensis (strain Al Hakam)
55 reactions and 62 genes.
The model assigns no subsystems; reactions are grouped by the KEGG pathway of their KEGG reaction, so a group may be only a fragment of its pathway. Arrows are two-way because the pipeline did not curate directions.

reaction | equation | compartment | EC | gene rule | PMID
MNXR32767_i: L-Glutamate:ammonia ligase (ADP-forming) | H(+) + L-glutamine zwitterion + ADP + phosphate <-> NH4(+) + ATP + L-glutamate | intracellular | 6.3.1.2 | BALH_3331 or BALH_0436 or BALH_2817 | -
MNXR32818_i: L-glutamate:NAD+ oxidoreductase (deaminating) | H2O + NAD(+) + L-glutamate <-> H(+) + NADH(2-) + NH4(+) + 2-oxoglutarate | intracellular | 1.4.1.2, 1.4.1.3, 1.4.1.4 | BALH_1347 or BALH_0463 or BALH_1397 | -
MNXR30610_i: N2-Acetyl-L-ornithine:2-oxoglutarate aminotransferase | 2-oxoglutarate + N(2)-acetyl-L-ornithine zwitterion <-> 2-acetamido-5-oxopentanoate + L-glutamate | intracellular | 2.6.1.11 | BALH_2709 or BALH_3744 | -
MNXR571_i: N-acetyl-L-glutamate-5-semialdehyde:NADP+ 5-oxidoreductase (phosphrylating) | H(+) + N-acetyl-L-gamma-glutamyl phosphate(3-) + NADPH <-> 2-acetamido-5-oxopentanoate + NADP(+) + phosphate | intracellular | 1.2.1.38 | BALH_3747 | -
MNXR32829_i: (S)-1-pyrroline-5-carboxylate:NADP+ oxidoreductase | 2 H2O + (S)-1-pyrroline-5-carboxylate + NADP(+) <-> H(+) + NADPH + L-glutamate | intracellular | 1.5.1.12 | BALH_0301 | -
MNXR32746_i: L-Glutamine amidohydrolase | H2O + L-glutamine zwitterion <-> NH4(+) + L-glutamate | intracellular | 1.4.1.13, 1.4.7.1, 3.5.1.2, 3.5.1.38, 4.3.3.6, 6.3.5.4, 6.3.5.5 | BALH_0436 or BALH_2817 or BALH_3331 | -
MNXR32068_i: (S)-1-pyrroline-5-carboxylate:NAD+ oxidoreductase | 2 H2O + (S)-1-pyrroline-5-carboxylate + NAD(+) <-> H(+) + NADH(2-) + L-glutamate | intracellular | 1.5.1.-, 1.5.1.12 | BALH_0301 | -
MNXR30582_i: acetyl-CoA:L-glutamate N-acetyltransferase | H(+) + CoA + N-acetyl-L-glutamate(2-) <-> acetyl-CoA(4-) + L-glutamate | intracellular | 2.1.4.1, 2.3.1.1 | BALH_0756 or BALH_3746 | -
MNXR4515_i: acetyl-CoA:putrescine N-acetyltransferase | H(+) + N-acetylputrescinium + CoA <-> putrescine + acetyl-CoA(4-) | intracellular | 2.3.1.57 | BALH_1792 or BALH_2397 or BALH_2409 or BALH_4612 | -
MNXR4892_i: S-adenosylmethioninamine:putrescine 3-aminopropyltransferase | H(+) + spermidine(3+) + 5'-S-methyl-5'-thioadenosine <-> putrescine + S-adenosylmethioninaminium | intracellular | 2.5.1.16 | BALH_4705 or BALH_4867 | -
MNXR484_i: S-adenosyl-L-methionine carboxy-lyase [(5-deoxy-5-adenosyl)(3-aminopropyl)methylsulfonium-forming] | H(+) + S-adenosyl-L-methionine <-> CO(2) + S-adenosylmethioninaminium | intracellular | 4.1.1.50 | BALH_4165 or BALH_4706 | -
MNXR4895_i: S-adenosylmethioninamine:spermidine 3-aminopropyltransferase | H(+) + 5'-S-methyl-5'-thioadenosine + spermine(4+) <-> spermidine(3+) + S-adenosylmethioninaminium | intracellular | 2.5.1.16, 2.5.1.22 | BALH_4705 or BALH_4867 | -
MNXR1064_i: ATP:carbamate phosphotransferase | 2 H(+) + carbamoyl phosphate(2-) + ADP <-> CO(2) + NH4(+) + ATP | intracellular | 2.7.2.2 | BALH_0366 | -
MNXR4440_i: L-Proline,2-oxoglutarate:oxygen oxidoreductase (4-hydroxylating) | CO(2) + succinate(2-) + trans-4-hydroxy-L-proline zwitterion <-> L-proline + 2-oxoglutarate + dioxygen | intracellular | 1.14.11.-, 1.14.11.2, 1.14.11.29 | BALH_3835 | -
MNXR32762_i: L-Ornithine:2-oxo-acid aminotransferase | L-ornithinium(1+) + 2-oxoglutarate <-> L-glutamic 5-semialdehyde zwitterion + L-glutamate | intracellular | 2.6.1.13 | BALH_1015 | -
MNXR32297_i: L-Glutamate 5-semialdehyde:NAD+ oxidoreductase | H2O + L-glutamic 5-semialdehyde zwitterion + NAD(+) <-> 2 H(+) + NADH(2-) + L-glutamate | intracellular | 1.5.1.12 | BALH_0301 | -
MNXR33559_i: N2-Acetyl-L-ornithine:L-glutamate N-acetyltransferase | L-ornithinium(1+) + N-acetyl-L-glutamate(2-) <-> N(2)-acetyl-L-ornithine zwitterion + L-glutamate | intracellular | 2.3.1.35 | BALH_3746 or BALH_0431 or BALH_2059 | -
MNXR437_i: N2-Acetyl-L-ornithine amidohydrolase | H2O + N(2)-acetyl-L-ornithine zwitterion <-> L-ornithinium(1+) + acetate | intracellular | 3.5.1.14, 3.5.1.16 | BALH_0431 or BALH_2059 or BALH_3746 | -
MNXR3940_i: Carbamoyl-phosphate:L-ornithine carbamoyltransferase | H(+) + L-citrulline zwitterion + phosphate <-> L-ornithinium(1+) + carbamoyl phosphate(2-) | intracellular | 2.1.3.3 | BALH_0363 or BALH_3743 | -
MNXR780_i: L-Arginine amidinohydrolase | H2O + L-argininium(1+) <-> L-ornithinium(1+) + urea | intracellular | 3.5.3.1 | BALH_0151 | -
MNXR3985_i: L-ornithine ammonia-lyase (cyclizing; L-proline-forming) | L-ornithinium(1+) <-> L-proline + NH4(+) | intracellular | 4.3.1.12 | BALH_0814 | -
MNXR55041_i: 4-Guanidinobutanamide amidohydrolase | H2O + 4-guanidiniumylbutanamide(1+) <-> 4-guanidinobutanoic acid zwitterion + NH4(+) | intracellular | 3.5.1.4 | BALH_1700 or BALH_1831 or BALH_2335 | -
MNXR55048_i: N-Acetylputrescine:oxygen oxidoreductase(deaminating)(flavin-containing) | H(+) + NH4(+) + 4-acetamidobutanal + hydrogen peroxide <-> H(+) + N-acetylputrescinium + H2O + dioxygen | intracellular | 1.4.3.4 | BALH_1703 or BALH_1788 | -
MNXR6538_i: N-Acetylputrescine acetylhydrolase | putrescine + acetate <-> N-acetylputrescinium + H2O | intracellular | 3.5.1.62 | BALH_1792 or BALH_2397 or BALH_2409 or BALH_4612 | -
MNXR55774_i: L-Arginine,NADPH:oxygen oxidoreductase (N-(omega)-hydroxyarginine-forming) | H(+) + dioxygen + NADPH + L-argininium(1+) <-> H(+) + N(omega)-hydroxyarginine + H2O + NADP(+) | intracellular | 1.14.13.165, 1.14.13.39 | BALH_4953 | -
MNXR55820_i: L-Proline:NADP+ 5-oxidoreductase | 2 H(+) + (S)-1-pyrroline-5-carboxylate + NADPH <-> L-proline + NADP(+) | intracellular | 1.5.1.2 | BALH_0197 or BALH_2680 or BALH_2813 or BALH_3751 or BALH_2996 or BALH_4549 | -
MNXR3012_i: trans-4-Hydroxy-L-proline:NADP+ 5-oxidoreductase | H(+) + H(+) + NADPH + 1-pyrroline-3-hydroxy-5-carboxylate <-> NADP(+) + trans-4-hydroxy-L-proline zwitterion | intracellular | 1.5.1.12, 1.5.1.2 | BALH_0197 or BALH_2680 or BALH_2813 or BALH_3751 | -
MNXR3011_i: trans-4-Hydroxy-L-proline:NAD+ 5-oxidoreductase | H(+) + H(+) + NADH(2-) + 1-pyrroline-3-hydroxy-5-carboxylate <-> NAD(+) + trans-4-hydroxy-L-proline zwitterion | intracellular | 1.5.1.12, 1.5.1.2 | BALH_0197 or BALH_2680 or BALH_2813 or BALH_3751 | -
MNXR59472_i: trans-4-Hydroxy-L-proline:(acceptor) oxidoreductase | H(+) + FADH2 + 1-pyrroline-3-hydroxy-5-carboxylate <-> trans-4-hydroxy-L-proline zwitterion + FAD | intracellular | 1.5.-.-, 1.5.1.12, 1.5.99.8 | BALH_0197 or BALH_2680 or BALH_2813 or BALH_3751 | -
MNXR4062_i: L-Proline:NAD+ 5-oxidoreductase | H(+) + H(+) + NADH(2-) + (S)-1-pyrroline-5-carboxylate <-> L-proline + NAD(+) | intracellular | 1.5.1.2, 1.5.99.8 | BALH_0197 or BALH_2680 or BALH_2813 or BALH_3751 or BALH_2996 or BALH_4549 | -
MNXR26532_i: L-1-Pyrroline-3-hydroxy-5-carboxylate:NAD+ oxidoreductase | 2 H2O + NAD(+) + 1-pyrroline-3-hydroxy-5-carboxylate <-> H(+) + NADH(2-) + 4-hydroxy-L-glutamate(1-) | intracellular | 1.5.1.-, 1.5.1.12 | BALH_0301 | -
MNXR26535_i: L-1-Pyrroline-3-hydroxy-5-carboxylate:NADP+ oxidoreductase | 2 H2O + NADP(+) + 1-pyrroline-3-hydroxy-5-carboxylate <-> H(+) + 4-hydroxy-L-glutamate(1-) + NADPH | intracellular | 1.5.1.12 | BALH_0301 | -
MNXR54919_i: L-erythro-4-Hydroxyglutamate:NAD+ oxidoreductase | H2O + L-4-hydroxyglutamate semialdehyde + NAD(+) <-> 2 H(+) + NADH(2-) + 4-hydroxy-L-glutamate(1-) | intracellular | 1.5.1.12, 1.5.99.8 | BALH_0301 or BALH_2996 or BALH_4549 | -
MNXR59766_i: L-erythro-4-hydroxyglutamate:2-oxoglutarate aminotransferase | 2-oxoglutarate + 4-hydroxy-L-glutamate(1-) <-> L-glutamate + D-4-hydroxy-2-oxoglutarate | intracellular | 2.6.1.1, 2.6.1.23 | BALH_1397 or BALH_2017 or BALH_4731 | -
MNXR59767_i: D-Aspartate:2-oxoglutarate aminotransferase | 4-hydroxy-L-glutamate(1-) + oxaloacetate <-> D-4-hydroxy-2-oxoglutarate + D-aspartate(1-) | intracellular | 2.6.1.21 | BALH_2017 or BALH_4731 or BALH_1397 | -
MNXR32778_i: ATP:L-glutamate 5-phosphotransferase | ATP + L-glutamate <-> L-gamma-glutamyl phosphate(2-) + ADP | intracellular | 2.7.2.11 | BALH_2679 | -
MNXR2454_i: L-glutamate-5-semialdehyde:NADP+ 5-oxidoreductase (phosphorylating) | H(+) + L-gamma-glutamyl phosphate(2-) + NADPH <-> L-glutamic 5-semialdehyde zwitterion + NADP(+) + phosphate | intracellular | 1.2.1.41 | BALH_2678 | -
MNXR55775_i: N-(omega)-Hydroxyarginine,NADPH:oxygen oxidoreductase (nitric-oxide-forming) | H(+) + 2 H2O + 2 L-citrulline zwitterion + 2 nitric oxide + NADP(+) <-> 2 H(+) + 2 N(omega)-hydroxyarginine + 2 dioxygen + NADPH | intracellular | 1.14.13.165, 1.14.13.39 | BALH_4953 | -
MNXR7577_i: L-Arginine,NADPH:oxygen oxidoreductase (nitric-oxide-forming) | 4 H2O + 2 L-citrulline zwitterion + 2 nitric oxide + 3 NADP(+) <-> H(+) + 4 dioxygen + 3 NADPH + 2 L-argininium(1+) | intracellular | 1.14.13.165, 1.14.13.39 | BALH_4953 or BALH_0362 | -
MNXR782_i: 2-(Nomega-L-arginino)succinate arginine-lyase (fumarate-forming) | L-argininium(1+) + fumarate(2-) <-> (N(omega)-L-arginino)succinate(1-) | intracellular | 4.3.2.1 | BALH_3189 or BALH_4209 | -
MNXR783_i: L-Citrulline:L-aspartate ligase (AMP-forming) | H(+) + diphosphate(3-) + AMP + (N(omega)-L-arginino)succinate(1-) <-> L-citrulline zwitterion + ATP + L-aspartate(1-) | intracellular | 6.3.4.5 | BALH_4210 | -
MNXR777_i: L-Arginine iminohydrolase | H2O + L-argininium(1+) <-> NH4(+) + L-citrulline zwitterion | intracellular | 3.5.3.15, 3.5.3.6 | BALH_0362 or BALH_4953 | -
MNXR8886_i: N-acetyl-L-citrulline amidohydrolase | H2O + N-acetyl-L-citrullinate <-> L-citrulline zwitterion + acetate | intracellular | 3.5.1.16, 3.5.1.- | BALH_0431 or BALH_2059 | -
MNXR5481_i: Creatinine iminohydrolase | H(+) + creatinine + H2O <-> NH4(+) + N-methylhydantoin | intracellular | 3.5.4.1, 3.5.4.21 | BALH_4083 | -
MNXR33333_i: L-Glutamate:NADP+ oxidoreductase (deaminating) | H2O + NADP(+) + L-glutamate <-> H(+) + NH4(+) + 2-oxoglutarate + NADPH | intracellular | 1.4.1.13, 1.4.1.2, 1.4.1.3, 1.4.1.4 | BALH_0463 or BALH_1347 or BALH_1397 | -
MNXR6370_i: Carbon-dioxide:ammonia ligase (ADP-forming,carbamate-phosphorylating) | 3 H(+) + carbamoyl phosphate(2-) + 2 ADP + phosphate <-> CO(2) + NH4(+) + H2O + 2 ATP | intracellular | 6.3.4.16 | BALH_0366 | -
MNXR6096_i: ATP:L-arginine Nomega-phosphotransferase | H(+) + N(omega)-phosphonato-L-arginine + ADP <-> ATP + L-argininium(1+) | intracellular | 2.7.3.3 | BALH_0080 | -
MNXR14923_i: 4-Aminobutyraldehyde:NAD+ oxidoreductase | H2O + 4-ammoniobutanal + NADP(+) <-> 2 H(+) + 4-aminobutanoate + NADPH | intracellular | 1.2.1.3 | BALH_1146 or BALH_2540 or BALH_3195 | -
MNXR337_i: 4-aminobutanal:NAD+ 1-oxidoreductase | H2O + 4-ammoniobutanal + NAD(+) <-> 2 H(+) + NADH(2-) + 4-aminobutanoate | intracellular | 1.2.1.-, 1.2.1.19, 1.2.1.3 | BALH_1146 or BALH_2540 or BALH_3195 | -
MNXR3689_i: N4-Acetylaminobutanal:NAD+ oxidoreductase | 2 H(+) + NADH(2-) + 4-acetamidobutanoate <-> 4-acetamidobutanal + H2O + NAD(+) | intracellular | 1.2.1.3 | BALH_1146 or BALH_2540 or BALH_3195 | -
MNXR56693_i: L-proline:(acceptor) oxidoreductase | H(+) + AH2 + (S)-1-pyrroline-5-carboxylate <-> L-proline + an oxidized electron acceptor | intracellular | 1.5.99.8 | BALH_2996 or BALH_4549 or BALH_0197 or BALH_2680 or BALH_2813 or BALH_3751 | -
MNXR59113_i: R00135 | H2O + a peptide <-> L-proline + a peptide | intracellular | 3.4.11.5 | BALH_0955 or BALH_1656 or BALH_1978 or BALH_4246 | -
MNXR5681_i: proline racemase | D-proline zwitterion <-> L-proline | intracellular | 5.1.1.4 | BALH_0813 or BALH_2543 | -
MNXR558_i: Agmatine amidinohydrolase | H2O + agmatinium(2+) <-> urea + putrescine | intracellular | 3.5.3.11 | BALH_4866 | -
MNXR382_i: ATP:N-acetyl-L-glutamate 5-phosphotransferase | ATP + N-acetyl-L-glutamate(2-) <-> N-acetyl-L-gamma-glutamyl phosphate(3-) + ADP | intracellular | 2.7.2.8 | BALH_3745 | -

Genes: BALH_0366, BALH_4210, BALH_3189, BALH_4209, BALH_1347, BALH_0463, BALH_1397, BALH_3331, BALH_0436, BALH_2817, BALH_0301, BALH_4705, BALH_4867, BALH_4165, BALH_4706, BALH_0363, BALH_3743, BALH_0151, BALH_0756, BALH_3746, BALH_3745, BALH_3747, BALH_2709, BALH_3744, BALH_0431, BALH_2059, BALH_1015, BALH_0197, BALH_2680, BALH_2813, BALH_3751, BALH_2996, BALH_4549, BALH_0955, BALH_1656, BALH_1978, BALH_4246, BALH_3835, BALH_0813, BALH_2543, BALH_2017, BALH_4731, BALH_0080, BALH_4953, BALH_1700, BALH_1831, BALH_2335, BALH_4866, BALH_2679, BALH_2678, BALH_1146, BALH_2540, BALH_3195, BALH_1792, BALH_2397, BALH_2409, BALH_4612, BALH_1703, BALH_1788, BALH_0362, BALH_0814, BALH_4083